Inorganic Ion Transport and Metabolism in an organism or community that the file does not name
Subsystem of GCF_964251955.1 (pascalaldo/bigg_models_data), a genome-scale metabolic model of an organism or community that the file does not name. It holds 24 reactions and 19 genes.
The model file names no subsystems; reactions are grouped by the subsystem or pathway that their identifiers have in BiGG, VMH, KEGG or MetaCyc, so a group may be only a fragment of its pathway.

1. Calcium / sodium antiporter (1:1) (CAt6pp)
   Calcium [cytosol] + Sodium [periplasm] <-> Calcium [periplasm] + Sodium [cytosol]
   Genes: CLOINNGCF_964251955_19505

2. Cadmium (+2) transport in via permease (no H+) (CD2tpp)
   Cadmium [periplasm] -> Cadmium [cytosol]
   Genes: CLOINNGCF_964251955_11955

3. Iron (II) transport via ABC system (periplasm) (FE2abcpp)
   ATP [cytosol] + Fe2+ [periplasm] + H2O [cytosol] -> ADP [cytosol] + Fe2+ [cytosol] + H+ [cytosol] + Phosphate [cytosol]
   Genes: CLOINNGCF_964251955_05850 or CLOINNGCF_964251955_16190

4. Iron (+2) transport in via permease (no H+) (FE2tpp)
   Fe2+ [periplasm] -> Fe2+ [cytosol]
   Genes: CLOINNGCF_964251955_11955

5. Ferroxidase (FEROpp), EC 1.16.3.1
   4 Fe2+ + 4 H+ + O2 -> 4 Iron (Fe3+) + 2 H2O  (periplasm)

6. Iron (III) transport via ABC system (periplasm to cytoplasm) (FE3abcpp), EC 3.6.3.30
   ATP [cytosol] + Iron (Fe3+) [periplasm] + H2O [cytosol] -> ADP [cytosol] + Iron (Fe3+) [cytosol] + H+ [cytosol] + Phosphate [cytosol]
   Genes: CLOINNGCF_964251955_13750

7. Magnesium (Mg+2) ABC transporter (ubtake, periplasm) (MG2uabcpp), EC 3.6.3.2
   ATP [cytosol] + H2O [cytosol] + Magnesium [periplasm] -> ADP [cytosol] + H+ [cytosol] + Magnesium [cytosol] + Phosphate [cytosol]
   Genes: CLOINNGCF_964251955_06640

8. Manganese transport in via permease (no H+) (MN2tpp)
   Manganese [periplasm] -> Manganese [cytosol]
   Genes: CLOINNGCF_964251955_11955

9. Manganese Mn2 transport via ABC system periplasm (MNabc_1), EC 3.6.3.35
   ATP [cytosol] + H2O [cytosol] + Manganese [periplasm] -> ADP [cytosol] + H+ [cytosol] + Manganese [cytosol] + Phosphate [cytosol]
   Genes: CLOINNGCF_964251955_18610

10. Ammonia reversible transport (periplasm) (NH4tpp)
   Ammonium [periplasm] <-> Ammonium [cytosol]
   Genes: none (spontaneous)

11. O2 transport via diffusion (periplasm) (O2tpp)
   O2 [periplasm] <-> O2 [cytosol]
   Genes: none (spontaneous)

12. Phosphate transport via ABC system (uptake, periplasm) (PIuabcpp), EC 3.6.3.27
   ATP [cytosol] + H2O [cytosol] + Phosphate [periplasm] -> ADP [cytosol] + H+ [cytosol] + 2 Phosphate [cytosol]
   Genes: CLOINNGCF_964251955_05075

13. Selenatenate transport via ABC system (periplasm) (SELabcpp)
   ATP [cytosol] + H2O [cytosol] + Selenate [periplasm] -> ADP [cytosol] + H+ [cytosol] + Phosphate [cytosol] + Selenate [cytosol]
   Genes: CLOINNGCF_964251955_07205 or CLOINNGCF_964251955_10290 or CLOINNGCF_964251955_14940

14. Selenate reductase (SELR)
   Menaquinol 8 + Selenate -> H2O + Menaquinone 8 + Selenite  (cytosol)
   Genes: CLOINNGCF_964251955_03340

15. Selenate transport via proton symport (periplasm) (SELtpp)
   2 H+ [periplasm] + Selenate [periplasm] -> 2 H+ [cytosol] + Selenate [cytosol]
   Genes: CLOINNGCF_964251955_14940

16. Cobalt (Co+2) ABC transporter (periplasm) (COBALT2abcpp)
   ATP [cytosol] + Co2+ [cytosol] + H2O [cytosol] -> ADP [cytosol] + Co2+ [periplasm] + H+ [cytosol] + Phosphate [cytosol]
   Genes: CLOINNGCF_964251955_04570

17. Cobalt transport in via permease (no H+) (COBALT2tpp)
   Co2+ [periplasm] -> Co2+ [cytosol]
   Genes: CLOINNGCF_964251955_11955

18. Cobalt II transport via ABC system periplasm I (Cobalt2abcppI)
   ATP [cytosol] + Co2+ [periplasm] + H2O [cytosol] -> ADP [cytosol] + Co2+ [cytosol] + H+ [cytosol] + Phosphate [cytosol]
   Genes: CLOINNGCF_964251955_04570

19. Potassium ABC transporter (periplasm) (Kabcpp), EC 3.6.3.10, 3.6.3.12
   ATP [cytosol] + H2O [cytosol] + Potassium [periplasm] -> ADP [cytosol] + H+ [cytosol] + Potassium [cytosol] + Phosphate [cytosol]
   Genes: CLOINNGCF_964251955_06255 or CLOINNGCF_964251955_06300 or (CLOINNGCF_964251955_06250 and CLOINNGCF_964251955_06255)

20. Potassium transport out via proton antiport (periplasm) (Kt3pp)
   H+ [periplasm] + Potassium [cytosol] -> H+ [cytosol] + Potassium [periplasm]
   Genes: CLOINNGCF_964251955_15985

21. Zinc (Zn+2) ABC transporter, efflux (periplasm) (ZN2abcpp), EC 3.6.3.5
   ATP [cytosol] + H2O [cytosol] + Zinc [cytosol] -> ADP [cytosol] + H+ [cytosol] + Phosphate [cytosol] + Zinc [periplasm]
   Genes: CLOINNGCF_964251955_17240

22. Zinc transport in via permease (no H+) (ZN2tpp)
   Zinc [periplasm] -> Zinc [cytosol]
   Genes: CLOINNGCF_964251955_11955

23. Zinc (Zn+2) transport via ABC system (periplasm) (ZNabcpp), EC 3.6.3.5
   ATP [cytosol] + H2O [cytosol] + Zinc [periplasm] -> ADP [cytosol] + H+ [cytosol] + Phosphate [cytosol] + Zinc [cytosol]
   Genes: CLOINNGCF_964251955_12085 or CLOINNGCF_964251955_18610

Boundary reactions, extracellular space, both ways: Selenite.